# Cardiolipin Biosynthesis CL(14:0/15:1(11Z)/16:1(9Z)/23:1(9Z)) (SMP0007982, PW008840)

Organism: Saccharomyces cerevisiae
Category: Metabolite Pathway / Metabolic

## Reactions
1. Hydrogen Ion + Glycerone phosphate + NADPH => NADP + Glycerol 3-phosphate
2. (2E)-Hexadecenoyl-CoA + Glycerol 3-phosphate => Coenzyme A + 1-palmitoylglycerol 3-phosphate; enzyme: Glycerol-3-phosphate O-acyltransferase (GPT2, SCT1)
3. Palmityl-CoA + 1-palmitoylglycerol 3-phosphate => Coenzyme A + PA(14:0/15:1(11Z)); enzyme: oleoyl-CoA: lysophosphatidate acyltransferase (LOA1, ALE1, TGL4, SLC1, TGL5)
4. Transport: PA(14:0/15:1(11Z)) [Mitochondrial Outer Membrane] => PA(14:0/15:1(11Z)) [Inner Membrane]; transporter: Ups1/Mdm35p heterodimer (UPS1, MDM35)
5. Transport: PA(14:0/15:1(11Z)) [Endoplasmic Reticulum] => PA(14:0/15:1(11Z)) [Mitochondrial Outer Membrane]; transporter: ERMES COMPLEX (MMM1, MDM12, MDM10, MDM34)
6. Cytidine triphosphate + PA(14:0/15:1(11Z)) + Hydrogen Ion => CDP-DG(14:0/15:1(11Z)) + Pyrophosphate; enzyme: Phosphatidate cytidylyltransferase (CDS1, TAM41); EC 2.7.7.41
7. CDP-DG(14:0/15:1(11Z)) + Glycerol 3-phosphate => Cytidine monophosphate + PGP(16:0/16:0) + Hydrogen Ion; enzyme: CDP-diacylglycerol--glycerol-3-phosphate 3-phosphatidyltransferase (PGS1); EC 2.7.8.5
8. Water + PGP(16:0/16:0) => PG(16:0/16:0) + Phosphate; enzyme: Phosphatidylglycerophosphatase GEP4, mitochondrial (GEP4); EC 3.1.3.27
9. PG(16:0/16:0) + CDP-DG(16:1(9Z)/23:1(9Z)) => Cytidine monophosphate + Hydrogen Ion + CL(14:0/15:1(11Z)/16:1(9Z)/23:1(9Z)); enzyme: Cardiolipin synthase (CMP-forming) (CRD1); EC 2.7.8.41
10. CL(14:0/15:1(11Z)/16:1(9Z)/23:1(9Z)) => CL(14:0/15:1(11Z)/16:1(9Z)/23:1(9Z)) (the change is not specified)
11. CL(14:0/15:1(11Z)/16:1(9Z)/23:1(9Z)) => 1-MLCL(0:0/16:0/16:0/16:0); enzyme: lipase Cldp1 (CENPK1137D_3078)
12. 1-MLCL(0:0/16:0/16:0/16:0) => 2-MLCL(16:0/16:0/16:0/0:0)
13. 2-MLCL(16:0/16:0/16:0/0:0) => 2-MLCL(16:0/16:0/16:0/0:0) (the change is not specified)
14. 2-MLCL(16:0/16:0/16:0/0:0) => CL(14:0/15:1(11Z)/16:1(9Z)/23:1(9Z)); enzyme: transacylase Taz1p (CENPK1137D_1833)

## Proteins
Glycerol-3-phosphate O-acyltransferase 2 (GPT2, P36148); Glycerol-3-phosphate O-acyltransferase 1 (SCT1, P32784); acyl-CoA:lyso-phospholipid acyltransferase (ALE1, Q08548); Probable 1-acyl-sn-glycerol-3-phosphate acyltransferase (SLC1, P33333); Lipase 4 (TGL4, P36165); Lysophosphatidic acid:oleoyl-CoA acyltransferase 1 (LOA1, Q06508); Lipase 5 (TGL5, Q12043); CDP-diacylglycerol--glycerol-3-phosphate 3-phosphatidyltransferase (PGS1, P25578); Phosphatidate cytidylyltransferase, mitochondrial (TAM41, P53230); Phosphatidylglycerophosphatase GEP4, mitochondrial (GEP4, P38812); Protein UPS1, mitochondrial (UPS1, Q05776); Mitochondrial distribution and morphology protein 34 (MDM34, P53083); Phosphatidate cytidylyltransferase (CDS1, P38221); Mitochondrial distribution and morphology protein 35 (MDM35, O60200); Maintenance of mitochondrial morphology protein 1 (MMM1, P41800); Mitochondrial distribution and morphology protein 10 (MDM10, P18409); Mitochondrial distribution and morphology protein 12 (MDM12, Q92328); Cardiolipin synthase (CMP-forming) (CRD1, Q07560); lipase Cldp1 (CENPK1137D_3078, N1P9W4); transacylase Taz1p (CENPK1137D_1833, N1NWI7)

## Metabolites
(2E)-Hexadecenoyl-CoA; 1-MLCL(0:0/16:0/16:0/16:0); 1-palmitoylglycerol 3-phosphate; 2-MLCL(16:0/16:0/16:0/0:0); CDP-DG(14:0/15:1(11Z)); CDP-DG(16:1(9Z)/23:1(9Z)); CL(14:0/15:1(11Z)/16:1(9Z)/23:1(9Z)); Coenzyme A; Cytidine monophosphate; Cytidine triphosphate; Glycerol 3-phosphate; Glycerone phosphate; Hydrogen Ion; NADP; NADPH; PA(14:0/15:1(11Z)); PG(16:0/16:0); PGP(16:0/16:0); Palmityl-CoA; Phosphate; Pyrophosphate; Water

## Summary
The biosynthesis of cardiolipin (CL) begins in the endoplasmic reticulum. Glycerone phosphate interacts with an NADPH resulting in the release of NADP and glycerol 3-phosphate. Glycerol 3-phosphate reacts with glycerol-3-phosphate O-acyltransferase resulting in the release of 1-acyl-sn-glycerol 3-phosphate (lysophosphatidic acid or LysoPA). The resulting compound reacts with an acyl-CoA via lysophosphatidate acyltransferase, resulting in the release of a phosphatidic acid (PA or 1,2-diacyl-sn-glycerol 3-phosphate). Phosphatidic acid is transported to the mitochondrial outer membrane. Once in, it gets transported into the mitochondrial inner membrane. The phosphatidic acid reacts with cytidine triphosphate through a phosphatidate cytidyltransferase resulting in the release of a CDP-diacylglycerol (CDP-DG). The resulting compound reacts with a glycerol 3-phosphate through a CDP-diacylglycerol-glycerol-3-phosphate 3-phosphatidyltransferase resulting in the release of cytidine monophosphate and phosphatidylglycerophosphate (PGP). PGP reacts with phosphatidylglycerophosphatase GEP4 resulting in the release of phosphatidylglycerol (PG). PG reacts with a CDP-DG through a cardiolipin synthase resulting in the release of CL and cytidine monophosphate. Cardiolipin remodelling begins with the removal of an acyl chain to form 1-monolysocardiolipin (1-MLCL) via the lipase Cld1p. This is followed by the enzyme Taz1p transferring an acyl chain from a phospholipid (e.g. phosphatidylcholine) to reform cardiolipin.

## References
PMID 8196651, PMID 7961476, PMID 15210723, PMID 7476212, PMID 8789261, PMID 9169874, PMID 11544256, PMID 8196765, PMID 24374639, PMID 7608137, PMID 1332308, PMID 8972579, PMID 8203164